Pinene, camphor and geraniol degradation - Pseudomonas sp. Y39-6
KEGG pathway psyq00907
Organism: Pseudomonas sp. Y39-6 (Prokaryotes > Bacteria > other Gammaproteobacteria > Pseudomonas)
Projected from a reference pathway through KEGG orthologs, so not all of it need apply to this organism.
Class: Metabolism > Metabolism of terpenoids and polyketides

[Reactions]
- Geranoyl-CoA => 3-(4-Methylpent-3-en-1-yl)pent-2-enedioyl-CoA. ATP + Geranoyl-CoA + HCO3- <=> ADP + Orthophosphate + 3-(4-Methylpent-3-en-1-yl)pent-2-enedioyl-CoA (R03494, EC 6.4.1.5). Catalysed by geranyl-CoA carboxylase alpha subunit: HXW90_22430; geranyl-CoA carboxylase beta subunit: HXW90_22415.
- 3-(4-Methylpent-3-en-1-yl)pent-2-enedioyl-CoA => 3-Hydroxy-3-(4-methylpent-3-en-1-yl)glutaryl-CoA. 3-Hydroxy-3-(4-methylpent-3-en-1-yl)glutaryl-CoA <=> 3-(4-Methylpent-3-en-1-yl)pent-2-enedioyl-CoA + H2O (R03493, EC 4.2.1.57). Catalysed by isohexenylglutaconyl-CoA hydratase: HXW90_22425.
- 3-Hydroxy-3-(4-methylpent-3-en-1-yl)glutaryl-CoA => 7-Methyl-3-oxo-6-octenoyl-CoA. 3-Hydroxy-3-(4-methylpent-3-en-1-yl)glutaryl-CoA <=> 7-Methyl-3-oxo-6-octenoyl-CoA + Acetate (R08090, EC 4.1.3.4). Catalysed by hydroxymethylglutaryl-CoA lyase: HXW90_19190.
- 7-Methyl-3-oxo-6-octenoyl-CoA => 5-Methylhex-4-enoyl-CoA. 7-Methyl-3-oxo-6-octenoyl-CoA + CoA <=> 5-Methylhex-4-enoyl-CoA + Acetyl-CoA (R08091, EC 2.3.1.16). Catalysed by acetyl-CoA acyltransferase: fadA (HXW90_08380), HXW90_22050.
- (2E)-5-Methylhexa-2,4-dienoyl-CoA => 3-Hydroxy-5-methylhex-4-enoyl-CoA. (2E)-5-Methylhexa-2,4-dienoyl-CoA + H2O <=> 3-Hydroxy-5-methylhex-4-enoyl-CoA (R08093, EC 4.2.1.17). Catalysed by enoyl-CoA hydratase: HXW90_15680, HXW90_19245; 3-hydroxyacyl-CoA dehydrogenase / enoyl-CoA hydratase / 3-hydroxybutyryl-CoA epimerase: HXW90_23805; 3-hydroxyacyl-CoA dehydrogenase / enoyl-CoA hydratase / 3-hydroxybutyryl-CoA epimerase / enoyl-CoA isomerase: fadB (HXW90_08375).
- 3-Hydroxy-5-methylhex-4-enoyl-CoA => 5-Methyl-3-oxo-4-hexenoyl-CoA. 3-Hydroxy-5-methylhex-4-enoyl-CoA + NAD+ <=> 5-Methyl-3-oxo-4-hexenoyl-CoA + NADH + H+ (R08094, EC 1.1.1.35). Catalysed by 3-hydroxyacyl-CoA dehydrogenase / enoyl-CoA hydratase / 3-hydroxybutyryl-CoA epimerase: HXW90_23805; 3-hydroxyacyl-CoA dehydrogenase / enoyl-CoA hydratase / 3-hydroxybutyryl-CoA epimerase / enoyl-CoA isomerase: fadB.
- 5-Methyl-3-oxo-4-hexenoyl-CoA => 3-Methylcrotonyl-CoA. 5-Methyl-3-oxo-4-hexenoyl-CoA + CoA <=> 3-Methylcrotonyl-CoA + Acetyl-CoA (R08095, EC 2.3.1.16). Catalysed by acetyl-CoA acyltransferase: fadA, HXW90_22050.
- cis-2-Methyl-5-isopropylhexa-2,5-dienoyl-CoA => 3-Hydroxy-2,6-dimethyl-5-methylene-heptanoyl-CoA. cis-2-Methyl-5-isopropylhexa-2,5-dienoyl-CoA + H2O <=> 3-Hydroxy-2,6-dimethyl-5-methylene-heptanoyl-CoA (R06411, EC 4.2.1.17). Catalysed by enoyl-CoA hydratase: HXW90_15680, HXW90_19245; 3-hydroxyacyl-CoA dehydrogenase / enoyl-CoA hydratase / 3-hydroxybutyryl-CoA epimerase: HXW90_23805; 3-hydroxyacyl-CoA dehydrogenase / enoyl-CoA hydratase / 3-hydroxybutyryl-CoA epimerase / enoyl-CoA isomerase: fadB.
- trans-2-Methyl-5-isopropylhexa-2,5-dienoyl-CoA => 3-Hydroxy-2,6-dimethyl-5-methylene-heptanoyl-CoA. trans-2-Methyl-5-isopropylhexa-2,5-dienoyl-CoA + H2O <=> 3-Hydroxy-2,6-dimethyl-5-methylene-heptanoyl-CoA (R06412, EC 4.2.1.17). Catalysed by enoyl-CoA hydratase: HXW90_15680, HXW90_19245; 3-hydroxyacyl-CoA dehydrogenase / enoyl-CoA hydratase / 3-hydroxybutyryl-CoA epimerase: HXW90_23805; 3-hydroxyacyl-CoA dehydrogenase / enoyl-CoA hydratase / 3-hydroxybutyryl-CoA epimerase / enoyl-CoA isomerase: fadB.
- Citronellate => Citronellyl-CoA. Citronellate + CoA + ATP <=> Citronellyl-CoA + AMP + Diphosphate (R08088, EC 6.2.1.-). Catalysed by citronellyl-CoA synthetase: HXW90_22120.
- Citronellyl-CoA => Geranoyl-CoA. Citronellyl-CoA + Acceptor <=> Geranoyl-CoA + Reduced acceptor (R08089, EC 1.3.99.-). Catalysed by citronellyl-CoA dehydrogenase: HXW90_22420.
